Cardiolipin Biosynthesis CL(14:0/i-17:0/19:0/19:0) (SMP0203841)

Organism: Homo sapiens
Category: Metabolite Pathway / Metabolic

Summary:
Cardiolipin (CL) is an important component of the inner mitochondrial membrane where it constitutes about 20% of the total lipid composition. It is essential for the optimal function of numerous enzymes that are involved in mitochondrial energy metabolism (Wikipedia). Cardiolipin biosynthesis occurs mainly in the mitochondria, but there also exists an alternative synthesis route for CDP-diacylglycerol that takes place in the endoplasmic reticulum. This second route may supplement this pathway. All membrane-localized enzymes are coloured dark green in the image. First, dihydroxyacetone phosphate (or glycerone phosphate) from glycolysis is used by the cytosolic enzyme glycerol-3-phosphate dehydrogenase [NAD(+)] to synthesize sn-glycerol 3-phosphate. Second, the mitochondrial outer membrane enzyme glycerol-3-phosphate acyltransferase esterifies an acyl-group to the sn-1 position of sn-glycerol 3-phosphate to form 1-acyl-sn-glycerol 3-phosphate (lysophosphatidic acid or LPA). Third, the enzyme 1-acyl-sn-glycerol-3-phosphate acyltransferase converts LPA into phosphatidic acid (PA or 1,2-diacyl-sn-glycerol 3-phosphate) by esterifying an acyl-group to the sn-2 position of the glycerol backbone. PA is then transferred to the inner mitochondrial membrane to continue cardiolipin synthesis. Fourth, magnesium-dependent phosphatidate cytidylyltransferase catalyzes the conversion of PA into CDP-diacylglycerol. Fifth, CDP-diacylglycerol--glycerol-3-phosphate 3-phosphatidyltransferase synthesizes phosphatidylglycerophosphate (PGP). Sixth, phosphatidylglycerophosphatase and protein-tyrosine phosphatase dephosphorylates PGP to form phosphatidylglycerol (PG). Last, cardiolipin synthase catalyzes the synthesis of cardiolipin by transferring a phosphatidyl group from a second CDP-diacylglycerol to PG. It requires a divalent metal cation cofactor.

Proteins:
Glycerol-3-phosphate dehydrogenase [NAD(+)], cytoplasmic (GPD1, P21695); 1-Acyl-sn-glycerol-3-phosphate acyltransferase epsilon (AGPAT5, Q9NUQ2); Phosphatidate cytidylyltransferase 2 (CDS2, O95674); CDP-diacylglycerol--glycerol-3-phosphate 3-phosphatidyltransferase, mitochondrial (PGS1, Q32NB8); Phosphatidylglycerophosphatase and protein-tyrosine phosphatase 1 (PTPMT1, Q8WUK0); Cardiolipin synthase (CRLS1, Q9UJA2); Glycerol-3-phosphate acyltransferase

Genes in the diagram:
GPAM

Metabolites:
CDP-DG(19:0/19:0); Coenzyme A; Cytidine monophosphate; Cytidine triphosphate; Dihydroxyacetone phosphate; Glycerol 3-phosphate; Hydrogen Ion; Isoheptadecanoyl-CoA; LysoPA(14:0/0:0); NAD; NADH; PA(14:0/i-17:0); PG(16:0/16:0); Phosphate; Pyrophosphate; Tetradecanoyl-CoA ; Water

Reactions among these elements:
1. Dihydroxyacetone phosphate + NADH => Glycerol 3-phosphate + NAD; catalyst: Glycerol-3-phosphate dehydrogenase [NAD(+)], cytoplasmic (GPD1)
2. Tetradecanoyl-CoA  + Glycerol 3-phosphate => Coenzyme A + LysoPA(14:0/0:0); catalyst: Glycerol-3-phosphate acyltransferase (GPAM), glycerol-3-phosphate acyltransferase

References:
PMID 16678169, PMID 21173190, PMID 22409430, PMID 18238778, PMID 16460752, PMID 24549054, PMID 7772607, PMID 14702039, PMID 17974005